Drug metabolism - other enzymes in Shewanella sp. (strain MR-7)
Subsystem of Path2Models BMID000000141983, a genome-scale metabolic model of Shewanella sp. (strain MR-7). It holds 1 reaction and 1 gene.
The model assigns no subsystems; reactions are grouped by the KEGG pathway of their KEGG reaction, so a group may be only a fragment of its pathway. Arrows are two-way because the pipeline did not curate directions.

- H(+) + 6-methylthiopurine + S-adenosyl-L-homocysteine ⇌ purine-6-thiol + S-adenosyl-L-methionine in the intracellular. S-Adenosyl-L-methionine:thiopurine S-methyltransferase (EC 2.1.1.67), encoded by MetaCyc_GHW6_3581_MONOMER. KEGG R03701, R08236.